AGORA2 Staphylococcus aureus M0415: Unassigned
Organism: Staphylococcus aureus M0415
5 reactions and 4 genes.

1. Propanoate:CoA ligase (AMP-forming) irreversible (r0318i)
   ATP + proton + Propionate => Propinol adenylate + Diphosphate  (cytosol)
   Genes: B963_RS16015

2. Propinol Adenylate:Coa Ligase (AMP-Forming) Ec:6.2.1.17 Ec:6.2.1.1 (r0220)
   Propinol adenylate + Coenzyme A <=> AMP + proton + Propanoyl-CoA  (cytosol)
   Genes: B963_RS16015
   MetaNetX MNXR5630

3. ATP:(R)-Glycerate 3-Phosphotransferase Ec:2.7.1.31 (r0339)
   ATP + D-glycerate => 3-Phospho-D-glycerate + ADP + proton  (cytosol)
   Genes: B963_RS10835 or B963_RS05945
   MetaNetX MNXR2756

4. Isocitrate:NADP+ Oxidoreductase (Decarboxylating) Ec:1.1.1.42 (r0422)
   Isocitrate + Nicotinamide adenine dinucleotide phosphate <=> oxalatosuccinate(3-) + proton + Nicotinamide adenine dinucleotide phosphate - reduced  (cytosol)
   Genes: B963_RS15825
   KEGG R01899; MetaNetX MNXR105340

5. Oxalosuccinate:NADP+ Oxidoreductase (Decarboxylating) Ec:1.1.1.42 (r0082)
   oxalatosuccinate(3-) + proton => 2-Oxoglutarate + Carbon dioxide  (cytosol)
   Genes: B963_RS15825
   KEGG R00268; MetaNetX MNXR105305